One subsystem of AGORA2 Escherichia coli 94 0618, a genome-scale metabolic model of Escherichia coli 94 0618, version 2.01: 6 reactions and 10 genes.

- D-Glucose 1-phosphate + GTP + H+ => GDP-glucose + Diphosphate in the cytosol. GTP:alpha-D-glucose-1-phosphate guanylyltransferase, encoded by BD84_RS19430 or WP_000011613.1.
- CDP-3,6-dideoxy-D-glucose <=> CDP-3,6-dideoxy-D-mannose in the cytosol. CDP-3,6-dideoxy-D-glucose 2-epimerase, encoded by BD84_RS03045.
- ADP + D-Glucose 1-phosphate + H+ <=> ADP alpha-D-glucoside(2-) + phosphate in the cytosol. ADP:glucose-1-phosphate adenylyltransferase, encoded by WP_001090366.1.
- dTTP + D-Glucose 1-phosphate + H+ => dTDP-glucose(2-) + Diphosphate in the cytosol. Glucose-1-Phosphate Thymidylyltransferase (EC 2.7.7.24), encoded by BD84_RS03030 or WP_000676061.1.
- dTDP-glucose(2-) => dTDP-4-dehydro-6-deoxy-alpha-D-glucose(2-) + H2O in the cytosol. DTDPglucose 4, 6-Dehydratase (EC 4.2.1.46), encoded by WP_001226597.1 or BD84_RS03035.
- ATP + alpha-D-Ribose 5-phosphate <=> ADP + H+ + D-Ribose 1,5-bisphosphate in the cytosol. ATP:D-ribose-5-phosphate 1-phosphotransferase, encoded by BD84_RS16550 or WP_000068079.1.

Subsystem: Nucleotide sugar metabolism